Path2Models BMID000000140364: Glucosinolate biosynthesis
Organism: Actinobacillus succinogenes (strain ATCC 55618 / 130Z)
3 reactions and 3 genes.
The model assigns no subsystems; reactions are grouped by the KEGG pathway of their KEGG reaction, so a group may be only a fragment of its pathway. Arrows are two-way because the pipeline did not curate directions.

reaction | equation | compartment | EC | gene rule | PMID
L-Valine:2-oxoglutarate aminotransferase | 3-methyl-2-oxobutanoate + L-glutamate ⇌ L-valine zwitterion + 2-oxoglutarate | intracellular | 2.6.1.42, 2.6.1.6 | Asuc_1698 or Asuc_0783 or MetaCyc_GHDX_1769_MONOMER | -
L-Isoleucine:2-oxoglutarate aminotransferase | 2-oxoglutarate + L-isoleucine zwitterion ⇌ (S)-3-methyl-2-oxovalerate + L-glutamate | intracellular | 2.6.1.42, 2.6.1.67 | Asuc_1698 or MetaCyc_GHDX_1769_MONOMER | -
L-Leucine:2-oxoglutarate aminotransferase | 4-methyl-2-oxopentanoate + L-glutamate ⇌ L-leucine zwitterion + 2-oxoglutarate | intracellular | 2.6.1.42, 2.6.1.6, 2.6.1.67 | Asuc_1698 or MetaCyc_GHDX_1769_MONOMER | -

Genes: Asuc_1698, Asuc_0783, MetaCyc_GHDX_1769_MONOMER